One subsystem of AGORA2 Enterococcus faecalis TX0102, a genome-scale metabolic model of Enterococcus faecalis TX0102, version 2.01: 7 reactions and 5 genes.

reaction | equation | compartment | EC | gene rule | PMID
UDP-apiose:apigenin 7-O-beta-D-glucoside 2-O-beta-D-apiofuranosyltransferase | Apigenin 7-O-beta-D-glucoside + UDP-apiose <=> Apigenin 7-O-[beta-D-apiosyl-(1->2)-beta-D-glucoside] + H+ + UDP | cytosol | - | HMPREF9504_RS12695 | -
ATP:L-arabinose 1-phosphotransferase | L-arabinose + ATP <=> ADP + beta-L-Arabinose 1-phosphate | cytosol | - | WP_002381192.1 or HMPREF9504_RS08965 | -
Digalacturonate hydrolase | Digalacturonate + H2O <=> 2 D-Galacturonate | cytosol | - | HMPREF9504_RS10395 | -
Beta-2-1 fructan degradation, extracellular | 2 H2O + Kestose (2 fru, 1 glc inulin-type fructo-oligosaccharide) => 2 D-Fructose + D-glucose | extracellular space | 3.2.1.65 | - | -
Beta-2-1 fructan degradation, extracellular | 4 H2O + Kestopentaose (4 fru, 1 glc inulin-type fructo-oligosaccharide) => 4 D-Fructose + D-glucose | extracellular space | 3.2.1.65 | - | -
Beta-2-1 fructan degradation, extracellular | 3 H2O + Kestotetraose (3 fru, 1 glc inulin-type fructo-oligosaccharide) => 3 D-Fructose + D-glucose | extracellular space | 3.2.1.65 | - | -
sucrose hydrolyzing enzyme | H2O + Sucrose => D-Fructose + D-glucose | cytosol | 3.2.1.26 | WP_002385877.1 | -

Genes: HMPREF9504_RS12695, WP_002381192.1, HMPREF9504_RS08965, HMPREF9504_RS10395, WP_002385877.1

Subsystem: Plant polysaccharide degradation